FUCDEGRA-NP in an organism or community that the file does not name
Subsystem of bsubtilis (hollowjellyfish0405/GEM-Analysis-gapseq-AlphaGEM-Zebrafish), a genome-scale metabolic model of an organism or community that the file does not name. It holds 4 reactions and 1 gene.

reaction | equation | compartment | EC | gene rule | PMID
1,2-Ethanediol:NAD+ oxidoreductase | NAD + 1,2-Ethanediol ⇌ H+ + NADH + Glycolaldehyde | cytosol | 1.1.1.77 | sp_P71017_P71017 | -
Propane-1,2-diol:NAD+ oxidoreductase | NAD + 1,2-Propanediol ⇌ H+ + NADH + L-Lactaldehyde | cytosol | 1.1.1.77 | sp_P71017_P71017 | -
(S)-Propane-1,2-diol:NAD+ oxidoreductase | NAD + (2S)-propane-1,2-diol ⇌ H+ + NADH + L-Lactaldehyde | cytosol | 1.1.1.77 | sp_P71017_P71017 | -
(R)-Propane-1,2-diol:NAD+ oxidoreductase | NAD + (R)-1,2-Propanediol ⇌ H+ + NADH + D-Lactaldehyde | cytosol | 1.1.1.77 | sp_P71017_P71017 | -